NL_bin_6_pep (JianfengLiu1/Biohydrogen_GEMs_iMeta): Transport, Outer Membrane Porin
Organism: an organism or community that the file does not name
23 reactions.
The model file names no subsystems; reactions are grouped by the subsystem or pathway that their identifiers have in BiGG, VMH, KEGG or MetaCyc, so a group may be only a fragment of its pathway.

1. CO2 transport via diffusion (extracellular to periplasm)
   CO2 [extracellular space] ⇌ CO2 [periplasm]
   Genes: none (spontaneous)

2. Hydrogen peroxide transport via diffusion (external)
   Hydrogen peroxide [extracellular space] ⇌ Hydrogen peroxide [periplasm]
   Genes: none (spontaneous)

3. H2O transport via diffusion (extracellular to periplasm)
   H2O [extracellular space] ⇌ H2O [periplasm]
   Genes: none (spontaneous)

4. Methanol transport via diffusion (extracellular to periplasm)
   Methanol [extracellular space] ⇌ Methanol [periplasm]
   Genes: none (spontaneous)

5. Ammonia transport via diffusion (extracellular to periplasm)
   Ammonium [extracellular space] ⇌ Ammonium [periplasm]
   Genes: none (spontaneous)

6. Oxygen transport via diffusion (extracellular to periplasm)
   O2 [extracellular space] ⇌ O2 [periplasm]
   Genes: none (spontaneous)

Boundary reactions, extracellular space, both ways: 3 AMP; L-alanine-D-glutamate-meso-2,6-diaminoheptanedioate-D-alanine; N-Acetyl-D-glucosamine(anhydrous)N-Acetylmuramic acid; Cadmium; Chloramphenicol; Co2+; D-Alanine; Decanoate (n-C10:0); Hexanoate (n-C6:0); Potassium; Nickel; Nitrite; Octanoate (n-C8:0); Phosphate; Putrescine; Spermidine; Tetracycline.